bin16_IDBA_re-assembly_contigs.fa_assembly.RAST.mdl (vicru93/Community-scale-metabolic-modelling-in-AD): Porphyrin and chlorophyll metabolism
Organism: an organism or community that the file does not name
18 reactions and 8 genes.
The model file names no subsystems; reactions are grouped by the subsystem or pathway that their identifiers have in BiGG, VMH, KEGG or MetaCyc, so a group may be only a fragment of its pathway.

1. ATP:cob(I)yrinic acid-a,c-diamide Cobeta-adenosyltransferase, EC 2.5.1.17
   ATP + H+ + Cob(I)yrinate diamide → Triphosphate + Adenosyl cobyrinate diamide  (cytosol)
   Genes: (bin16_IDBA_re-assembly_contigs.fa_assembly.RAST.CDS.1270_mRNA and bin16_IDBA_re-assembly_contigs.fa_assembly.RAST.CDS.1270) or (bin16_IDBA_re-assembly_contigs.fa_assembly.RAST.CDS.1296_mRNA and bin16_IDBA_re-assembly_contigs.fa_assembly.RAST.CDS.1296)

2. [c0], EC 2.5.1.17
   2 ATP + Reduced-Flavoproteins + 2 Cbi(II) ⇌ 3 H+ + 2 Triphosphate + 2 Adenosyl cobinamide + Oxidized-Flavoproteins  (cytosol)
   Genes: (bin16_IDBA_re-assembly_contigs.fa_assembly.RAST.CDS.1270_mRNA and bin16_IDBA_re-assembly_contigs.fa_assembly.RAST.CDS.1270) or (bin16_IDBA_re-assembly_contigs.fa_assembly.RAST.CDS.1296_mRNA and bin16_IDBA_re-assembly_contigs.fa_assembly.RAST.CDS.1296)

3. ATP:cob(I)alamin Co-beta-adenosyltransferase, EC 2.5.1.17
   ATP + Cbl ⇌ Calomide + Triphosphate  (cytosol)
   Genes: (bin16_IDBA_re-assembly_contigs.fa_assembly.RAST.CDS.1270_mRNA and bin16_IDBA_re-assembly_contigs.fa_assembly.RAST.CDS.1270) or (bin16_IDBA_re-assembly_contigs.fa_assembly.RAST.CDS.1296_mRNA and bin16_IDBA_re-assembly_contigs.fa_assembly.RAST.CDS.1296)

4. Adenosylcobalamin 5'-phosphate synthase, EC 2.7.8.26
   alpha-Ribazole + Adenosylcobinamide-GDP ⇌ H+ + GMP + Calomide  (cytosol)
   Genes: bin16_IDBA_re-assembly_contigs.fa_assembly.RAST.CDS.1446 or (bin16_IDBA_re-assembly_contigs.fa_assembly.RAST.CDS.1446 and bin16_IDBA_re-assembly_contigs.fa_assembly.RAST.CDS.1446_mRNA)

5. Adenosyl cobinamide kinase, EC 2.7.1.156
   ATP + Adenosyl cobinamide → Adenosyl cobinamide phosphate + ADP + H+  (cytosol)

6. Adenosyl cobinamide phosphate guanyltransferase, EC 2.7.7.62
   GTP + Adenosyl cobinamide phosphate → PPi + H+ + Adenosylcobinamide-GDP  (cytosol)

7. ATP:cobinamide Cobeta-adenosyltransferase, EC 2.5.1.17
   ATP + H+ + Cobinamide → Triphosphate + Adenosyl cobinamide  (cytosol)
   Genes: (bin16_IDBA_re-assembly_contigs.fa_assembly.RAST.CDS.1270_mRNA and bin16_IDBA_re-assembly_contigs.fa_assembly.RAST.CDS.1270) or (bin16_IDBA_re-assembly_contigs.fa_assembly.RAST.CDS.1296_mRNA and bin16_IDBA_re-assembly_contigs.fa_assembly.RAST.CDS.1296)

8. Nicotinate-nucleotide:dimethylbenzimidazole phospho-D-ribosyltransferase, EC 2.4.2.21
   Nicotinate ribonucleotide + Dimethylbenzimidazole ⇌ H+ + Niacin + alpha-Ribazole 5'-phosphate  (cytosol)
   Genes: bin16_IDBA_re-assembly_contigs.fa_assembly.RAST.CDS.639 and bin16_IDBA_re-assembly_contigs.fa_assembly.RAST.CDS.639_mRNA

9. alpha-ribazole 5-phosphate phosphatase, EC 3.1.3.73
   H2O + alpha-Ribazole 5'-phosphate → Phosphate + alpha-Ribazole  (cytosol)

10. 5-aminolevulinate hydro-lyase (adding 5-aminolevulinate and cyclizing; porphobilinogen-forming), EC 4.2.1.24
   2 5-Aminolevulinate → 2 H2O + H+ + Porphobilinogen  (cytosol)

11. porphobilinogen:(4-[2-carboxyethyl]-3-[carboxymethyl]pyrrol-2-yl)methyltransferase (hydrolysing), EC 2.5.1.61, 4.3.1.8
   4 Porphobilinogen + H2O → Hydroxymethylbilane + 4 NH3  (cytosol)

12. Hydroxymethylbilane hydro-lyase(cyclizing), EC 4.2.1.75
   Hydroxymethylbilane → UroporphyrinogenIII + H2O  (cytosol)

13. S-Adenosyl-L-methionine:uroporphyrin-III C-methyltransferase, EC 2.1.1.107
   2 S-Adenosyl-L-methionine + UroporphyrinogenIII → 2 S-Adenosyl-homocysteine + H+ + Precorrin 2  (cytosol)

14. S-Adenosyl-L-methionine:uroporphyrin-III C-methyltransferase, EC 1.3.1.76
   Precorrin 2 + NAD → Sirohydrochlorin + NADH + 2 H+  (cytosol)

15. S-Adenosyl-L-methionine:uroporphyrin-III C-methyltransferase, EC 4.99.1.4
   Sirohydrochlorin + Fe2+ → 2 H+ + Siroheme  (cytosol)

16. Uroporphyrinogen-III carboxy-lyase, EC 4.1.1.37
   4 H+ + UroporphyrinogenIII → 4 CO2 + CoproporphyrinogenIII  (cytosol)

17. coproporphyrinogen-III:S-adenosyl-L-methionine oxidoreductase(decarboxylating), EC 1.3.99.22, 1.3.98.3
   CoproporphyrinogenIII + 2 S-Adenosyl-L-methionine → 2 CO2 + 2 L-Methionine + ProtoporphyrinogenIX + 2 5'-Deoxyadenosine  (cytosol)

18. protoheme ferro-lyase (protoporphyrin-forming), EC 4.99.1.1
   Protoporphyrin + Fe2+ → Heme + 2 H+  (cytosol)

Genes: bin16_IDBA_re-assembly_contigs.fa_assembly.RAST.CDS.1270_mRNA, bin16_IDBA_re-assembly_contigs.fa_assembly.RAST.CDS.1270, bin16_IDBA_re-assembly_contigs.fa_assembly.RAST.CDS.1296_mRNA, bin16_IDBA_re-assembly_contigs.fa_assembly.RAST.CDS.1296, bin16_IDBA_re-assembly_contigs.fa_assembly.RAST.CDS.1446, bin16_IDBA_re-assembly_contigs.fa_assembly.RAST.CDS.1446_mRNA, bin16_IDBA_re-assembly_contigs.fa_assembly.RAST.CDS.639, bin16_IDBA_re-assembly_contigs.fa_assembly.RAST.CDS.639_mRNA